Cell wall biosynthesis in an organism or community that the file does not name
Subsystem of universe_draft (cdanielmachado/carveme), a genome-scale metabolic model of an organism or community that the file does not name. It holds 3 reactions.
The model file names no subsystems; reactions are grouped by the subsystem or pathway that their identifiers have in BiGG, VMH, KEGG or MetaCyc, so a group may be only a fragment of its pathway.

1. Poly(glycerol-phosphate) alpha-glucosyltransferase (PGPAGT), EC 2.4.1.52
   45 UDPglucose + Prenol-45n teichoic acid <-> 45 UDP + Prenol-45n teichoic acid-glucose substituted  (cytosol)

2. Tag O reaction for initiation of teichoic acid (TAGO)
   2 H2O + UDP-N-acetyl-D-glucosamine <-> N-Acetyl-D-glucosamine + 2 H+ + Phosphate + UMP  (cytosol)

3. Minor teichoic acid synthesis (n=30) (TECA4S)
   30 H2O + 30 UDPglucose + 30 UDP-N-acetyl-D-galactosamine <-> 60 H+ + 30 UDP + 30 UMP + Minor teichoic acid (acetylgalactosamine glucose phosphate, n=30)  (cytosol)